caffeoylglucarate biosynthesis in an organism or community that the file does not name
Subsystem of Oscillatoria-nigro-viridis (paromita98/RECONSTRUCTION-OF-GENOME-SCALE-METABOLIC-MODEL), a genome-scale metabolic model of an organism or community that the file does not name. It holds 6 reactions and 1 gene.

1. 4-Coumarate:CoA ligase (AMP-forming) (rxn01182_c0), EC 6.2.1.12
   ATP + CoA + 4-Coumarate -> PPi + H+ + AMP + 4-Coumaroyl-CoA  (cytosol)
   Genes: NC_019729_1_6432846_6430240

2. Caffeate:CoA ligase (AMP-forming) (rxn01427_c0), EC 6.2.1.12
   ATP + CoA + Caffeate -> PPi + H+ + AMP + Caffeoyl-CoA  (cytosol)
   Genes: NC_019729_1_6432846_6430240

3. Ferulate:CoA ligase (AMP-forming) (rxn01571_c0), EC 6.2.1.12
   ATP + CoA + Ferulate -> PPi + H+ + AMP + Feruloyl-CoA  (cytosol)
   Genes: NC_019729_1_6432846_6430240

4. Sinapate:CoA ligase (AMP-forming) (rxn01590_c0), EC 6.2.1.12
   ATP + CoA + Sinapate -> PPi + H+ + AMP + Sinapoyl-CoA  (cytosol)
   Genes: NC_019729_1_6432846_6430240

5. trans-Cinnamate:CoA ligase (AMP-forming) (rxn01613_c0), EC 6.2.1.12
   ATP + CoA + (E)-Cinnamate -> PPi + H+ + AMP + Cinnamoyl-CoA  (cytosol)
   Genes: NC_019729_1_6432846_6430240

6. 4-coumarate:CoA ligase (AMP-forming) (rxn04437_c0), EC 6.2.1.12
   ATP + CoA + 5-Hydroxyferulate -> PPi + AMP + 5-Hydroxyferuloyl-CoA  (cytosol)
   Genes: NC_019729_1_6432846_6430240